Escherichia_coli_str_K_12_substr_MG1655.mat&Lactobacillus_plantarum_JDM1.mat (Aruldoss-Immanuel/Community_model): genome-scale metabolic model of Escherichia coli
File model_community_Ec_Lp.xml in the GitHub repository Aruldoss-Immanuel/Community_model.

The model has 4055 reactions, 3183 metabolites and 2009 genes. Metabolites by compartment: unknownCompartment1 1144, unknownCompartment2 899, community 507, unknownCompartment3 481, unknownCompartment4 152.

Subsystems (reactions, genes):
- Exchange/demand reaction: 1175, 215
- Transport, extracellular: 413, 408
- Glycerophospholipid metabolism: 389, 52
- Fatty acid synthesis: 246, 21
- Mucin O-glycan degradation: 229, 4
- Nucleotide interconversion: 142, 79
- Cell wall biosynthesis: 100, 57
- Glycolysis/gluconeogenesis: 64, 94
- Pentose phosphate pathway: 51, 52
- Pyrimidine synthesis: 50, 35
- Arginine and proline metabolism: 49, 50
- Folate metabolism: 48, 34
- Methionine and cysteine metabolism: 41, 41
- Starch and sucrose metabolism: 41, 35
- Glycine, serine, alanine, and threonine metabolism: 40, 43
- Pyruvate metabolism: 38, 72
- Phenylalanine metabolism: 37, 41
- Peptide metabolism: 36, 10
- Reactions with no subsystem: 36, 87
- Ubiquinone and other terpenoid-quinone biosynthesis: 35, 19
- Valine, leucine, and isoleucine metabolism: 34, 27
- Citric acid cycle: 33, 39
- Aminosugar metabolism: 29, 33
- Lipopolysaccharide biosynthesis: 29, 29
- NAD metabolism: 29, 22
- Fructose and mannose metabolism: 28, 29
- Terpenoid backbone biosynthesis: 26, 18
- Purine synthesis: 25, 25
- Vitamin B2 metabolism: 25, 25
- Purine catabolism: 23, 26
- Vitamin B12 metabolism: 23, 7
- Histidine metabolism: 23, 19
- Glyoxylate and dicarboxylate metabolism: 23, 29
- Pentose and glucuronate interconversions: 22, 27
- Lysine metabolism: 22, 17
- Biotin metabolism: 21, 19
- Vitamin B6 metabolism: 21, 19
- Tryptophan metabolism: 21, 20
- Thiamine metabolism: 20, 18
- CoA synthesis: 19, 18
- Alanine and aspartate metabolism: 19, 36
- Galactose metabolism: 18, 21
- Glutamate metabolism: 16, 17
- Pyrimidine catabolism: 16, 11
- Heme synthesis: 15, 9
- Butanoate metabolism: 14, 12
- Fatty acid oxidation: 14, 13
- Urea cycle: 14, 13
- Nitrogen metabolism: 13, 30
- Glutathione metabolism: 12, 18
- Propanoate metabolism: 12, 20
- Plant polysaccharide degradation: 12, 6
- Sulfur metabolism: 11, 18
- Tyrosine metabolism: 10, 6
- Nucleotide salvage pathway: 8, 10
- Cholesterol metabolism: 8, 6
- Ascorbate and aldarate metabolism: 7, 6
- Bile acid metabolism: 7, 2
- Unassigned: 7, 6
- Others: 6, 5
- Squalene and cholesterol synthesis: 6, 6
- Inositol phosphate metabolism: 6, 2
- ROS detoxification: 5, 10
- Oxidative phosphorylation: 4, 6
- Tetrahydrobiopterin metabolism: 4, 3
- Nucleotide sugar metabolism: 4, 9
- tRNA Charging: 4, 3
- Benzoate degradation: 3, 3
- group1: 3, 2
- Miscellaneous: 3, 2
- Biosynthesis of siderophore group nonribosomal peptides: 3, 3
- O-Glycan degradation: 3, 4
- Aminobenzoate degradation: 2, 2
- beta-Alanine metabolism: 2, 2
- Lipoate metabolism: 2, 5
- Tropane, piperidine and pyridine alkaloid biosynthesis: 1, 0
- Methane metabolism: 1, 0
- Selenoamino acid metabolism: 1, 1
- Naphthalene degradation: 1, 3
- Phosphonate and phosphinate metabolism: 1, 1
- Aminophosphonate metabolism: 1, 1

Biomass reaction biomass525: 0.0078094 acyl carrier protein + 0.092476 Peptidoglycan polymer (n subunits) + 0.50006 L-alanine + 0.0078094 S-Adenosyl-L-methionine + 0.28827 L-argininium(1+) + 0.23468 L-asparagine + 0.23468 L-aspartate(1-) + 40.1701 ATP + 0.0078094 calcium(2+) + 0.0078094 Chloride + 0.0078094 Coenzyme A + 0.0078094 Co2+ + 0.12988 CTP + 0.0078094 Cu2+ + 0.08898 L-cysteine + 0.011747 dATP + 0.011747 dCTP + 0.011747 dGTP + DNA replication + 0.011747 dTTP + 0.0078094 Flavin adenine dinucleotide oxidized + 0.0078094 Fe2+ + 0.0078094 Fe3+ + 0.25601 L-glutamine + 0.25601 L-glutamate(1-) + 0.5958 Glycine + 0.2091 GTP + 34.7965 Water + 0.092623 L-histidine + 0.28255 L-isoleucine + 0.0078094 potassium + 0.43866 L-leucine + 0.33355 L-lysinium(1+) + 0.14934 L-methionine + 0.0078094 magnesium + 0.0078094 Mn2+ + 0.0078094 Nicotinamide adenine dinucleotide + 0.0078094 Nicotinamide adenine dinucleotide phosphate + 0.18056 L-phenylalanine + 0.21543 L-proline + Protein biosynthesis + 0.0078094 Pyridoxal 5-phosphate + 0.0078094 Riboflavin + RNA transcription + 0.2097 L-serine + 0.0078094 sulfate + 0.24665 L-threonine + 0.055157 L-tryptophan + 0.13425 L-tyrosine + 0.092476 Undecaprenyl diphosphate + 0.14027 UTP + 0.4116 L-valine + 0.0078094 Zinc => 0.092476 Peptidoglycan polymer (n-1 subunits) + 40 ADP + 0.0078094 apoprotein + Produced biomass + 40 proton + 39.9922 hydrogenphosphate + 0.6024 Diphosphate

Biomass reaction biomass205: 0.0079397 10-Formyltetrahydrofolate + 0.0079397 2-Demethylmenaquinone 8 + 0.0079397 5-Methyltetrahydrofolate + 0.0079397 acyl carrier protein + 0.0018061 Peptidoglycan polymer (n subunits) + 0.0079397 Adenosylcobalamin + 0.0018061 Anteisoheptadecanoyllipoteichoic acid (n=24), linked, unsubstituted + 0.0018061 Anteisoheptadecanoyllipoteichoic acid (n=24), linked, N-acetyl-D-glucosamine + 0.0018061 Anteisoheptadecanoyllipoteichoic acid (n=24), linked, D-alanine substituted + 0.0018061 Anteisoheptadecanoyllipoteichoic acid (n=24), linked, glucose substituted + 0.26756 L-alanine + 0.0079397 S-Adenosyl-L-methionine + 0.1934 L-argininium(1+) + 0.14833 L-asparagine + 0.14833 L-aspartate(1-) + 41.2914 ATP + 0.0079397 calcium(2+) + 0.0079397 Chloride + 0.0085871 cardiolipin (tetraoctadecanoyl, n-C18:0) + 0.0085871 cardiolipin (14-methyl-hexadecanoyl, anteiso-C17) + 0.0085871 cardiolipin (15-methyl-hexadecanoyl, iso-C17) + 0.0079397 Coenzyme A + 0.0079397 Co2+ + 0.026124 CTP + 0.0079397 Cu2+ + 0.056954 L-cysteine + 0.013437 dATP + 0.013437 dCTP + 0.013437 dGTP + DNA replication + 0.013437 dTTP + 0.0079397 Flavin adenine dinucleotide oxidized + 0.0079397 Fe2+ + 0.0079397 Fe3+ + 0.26101 L-glutamine + 0.26101 L-glutamate(1-) + 0.40933 Glycine + 0.0018061 glycerol teichoic acid (n=45), linked, unsubstituted + 0.0018061 glycerol teichoic acid (n=45), linked, D-ala substituted + 0.0018061 glycerol teichoic acid (n=45), linked, glucose substituted + 0.0079397 Reduced glutathione + 0.042403 GTP + 37.16 Water + 0.081948 L-histidine + 0.0018061 Isoheptadecanoyllipoteichoic acid (n=24), linked, unsubstituted + 0.0018061 Isoheptadecanoyllipoteichoic acid (n=24), linked, N-acetyl-D-glucosamine + 0.0018061 Isoheptadecanoyllipoteichoic acid (n=24), linked, D-alanine substituted + 0.0018061 Isoheptadecanoyllipoteichoic acid (n=24), linked, glucose substituted + 0.27043 L-isoleucine + 0.0079397 potassium + 0.34746 L-leucine + 0.3237 L-lysinium(1+) + 0.1135 L-methionine + 0.0079397 magnesium + 0.0079397 Mn2+ + 0.0079397 Menaquinone 8 + 0.0079397 Nicotinamide adenine dinucleotide + 0.0079397 Nicotinamide adenine dinucleotide phosphate + 0.0085871 phosphatidylethanolamine (dioctadecanoyl, n-C18:0) + 0.0085871 Phosphatidylethanolamine (14-methyl-hexadecanoyl, anteiso-C17) + 0.0085871 Phosphatidylethanolamine (15-methyl-hexadecanoyl, iso-C17) + 0.0085871 Phosphatidylglycerol (dioctadecanoyl, n-C18:0) + 0.0085871 Phosphatidylglycerol (14-methyl-hexadecanoyl, anteiso-C17) + 0.0085871 Phosphatidylglycerol (15-methyl-hexadecanoyl, iso-C17) + 0.17619 L-phenylalanine + 0.0079397 Protoheme + 0.16103 L-proline + Protein biosynthesis + 0.0079397 Putrescine + 0.0079397 Pyridoxal 5-phosphate + 0.0079397 Ubiquinone-8 + 0.0079397 Riboflavin + RNA transcription + 0.21675 L-serine + 0.0079397 Siroheme + 0.0079397 sulfate + 0.0079397 Spermidine + 0.0018061 Stearoyllipoteichoic acid (n=24), linked, unsubstituted + 0.0018061 Stearoyllipoteichoic acid (n=24), linked, N-acetyl-D-glucosamine + 0.0018061 Stearoyllipoteichoic acid (n=24), linked, D-alanine substituted + 0.0018061 Stearoyllipoteichoic acid (n=24), linked, glucose substituted + 0.0018061 minor teichoic acid (acetylgalactosamine glucose phosphate, n=30) + 0.0079397 5,6,7,8-Tetrahydrofolate + 0.0079397 Thiamine diphosphate + 0.18684 L-threonine + 0.054496 L-tryptophan + 0.11104 L-tyrosine + 0.0018061 Undecaprenyl diphosphate + 0.028225 UTP + 0.30772 L-valine + 0.0079397 Zinc => 0.0072242 Peptidoglycan polymer (n-1 subunits) + 41.257 ADP + 0.0079397 apoprotein + Produced biomass + 0.0079397 Cobinamide + 0.0079397 5,6-Dimethylbenzimidazole + 41.257 proton + 41.2491 hydrogenphosphate + 0.18489 Diphosphate